# Degradation of aromatic compounds - Lacipirellula parvula
KEGG pathway lpav01220
Organism: Lacipirellula parvula (Prokaryotes > Bacteria > Planctomycetota > Lacipirellula)
Derived from the reference map by orthology, which does not show that the pathway is active here.
Class: Pathway map

Microorganisms are known to be capable of degrading diverse chemical substances including man-made chemicals in the environment that are mostly aromatic compounds. This diagram illustrates combination patterns of reaction modules for biodegradation of aromatic compounds, consisting of three main types of ring dihydroxylation modules, followed by meta- or ortho-cleavage modules, together with an optional preprocessing module for converting methyl group to carboxyl group on the aromatic ring.

Reactions
* 2-Hydroxymuconate <=> gamma-Oxalocrotonate (R03966, EC 5.3.2.6). Catalysed by 4-oxalocrotonate tautomerase: PLANPX_1218.
* 2-Hydroxy-5-methyl-cis,cis-muconate <=> 2-Oxo-5-methyl-cis-muconate (R05389, EC 5.3.2.6). Catalysed by 4-oxalocrotonate tautomerase: PLANPX_1218.
* trans-Cinnamate => cis-3-(3-Carboxyethenyl)-3,5-cyclohexadiene-1,2-diol. trans-Cinnamate + Oxygen + NADH + H+ <=> cis-3-(3-Carboxyethenyl)-3,5-cyclohexadiene-1,2-diol + NAD+ (R06783, EC 1.14.12.19). Catalysed by 3-phenylpropionate/trans-cinnamate dioxygenase ferredoxin component: PLANPX_2818.
* cis,cis-Muconate <=> (S)-5-Oxo-2,5-dihydrofuran-2-acetate (R06989, EC 5.5.1.1). Catalysed by muconate cycloisomerase: PLANPX_4803.
* 3-Methyl-cis,cis-hexadienedioate <=> 3-Methylmuconolactone (R09229, EC 5.5.1.1). Catalysed by muconate cycloisomerase: PLANPX_4803.
* 3,4-Dihydroxybenzoate => 3-Carboxy-cis,cis-muconate. 3,4-Dihydroxybenzoate + Oxygen <=> 3-Carboxy-cis,cis-muconate (R01631, EC 1.13.11.3). Catalysed by protocatechuate 3,4-dioxygenase, beta subunit: PLANPX_0168.
* Phenol => 4-Hydroxybenzoate. 4-Hydroxybenzoate <=> Phenol + CO2 (R01238, EC 4.1.1.61). Catalysed by flavin prenyltransferase: PLANPX_4479.
* epsilon-Caprolactone => 6-Hydroxyhexanoic acid. epsilon-Caprolactone + H2O <=> 6-Hydroxyhexanoic acid (R03751, EC 3.1.1.17). Catalysed by gluconolactonase: PLANPX_3312, PLANPX_5447.
* Phenylpropanoate => cis-3-(Carboxy-ethyl)-3,5-cyclo-hexadiene-1,2-diol. Phenylpropanoate + Oxygen + NADH + H+ <=> cis-3-(Carboxy-ethyl)-3,5-cyclo-hexadiene-1,2-diol + NAD+ (R06782, EC 1.14.12.19). Catalysed by 3-phenylpropionate/trans-cinnamate dioxygenase ferredoxin component: PLANPX_2818.
* 1-Hydroxymethylnaphthalene => 1-Naphthaldehyde. 1-Hydroxymethylnaphthalene + NAD+ <=> 1-Naphthaldehyde + NADH + H+ (R06917, EC 1.1.1.1). Catalysed by alcohol dehydrogenase, propanol-preferring: PLANPX_1627, PLANPX_2762.
* (2-Naphthyl)methanol => 2-Naphthaldehyde. (2-Naphthyl)methanol + NAD+ <=> 2-Naphthaldehyde + NADH + H+ (R06927, EC 1.1.1.1). Catalysed by alcohol dehydrogenase, propanol-preferring: PLANPX_1627, PLANPX_2762.
